AGORA2 Comamonas aquatica DA1877: Fatty acid synthesis
Organism: Comamonas aquatica DA1877
126 reactions and 28 genes.

- 2-methylpropionyl-ACP,isobutyryl-ACP + H+ + Malonyl-[acyl-carrier protein] -> 4-methyl-3-oxo-pentanoyl-ACP + acyl carrier protein + CO2 in the cytosol. 2-methylpropionyl-ACPmalonyl-[acyl-carrier-protein] C-acyltransferase (decarboxylating) (EC 2.3.1.41), encoded by (AX13_RS06220 or AX13_RS08345 or AX13_RS02935) and AX13_RS02955.
- 4-methyl-3-oxo-pentanoyl-ACP + H+ + NADPH <-> 4-methyl-3-hydroxy-pentanoyl-ACP + NADP+ in the cytosol. 4-methyl-3-oxo-pentanoyl-ACPNADP+ oxidoreductase (EC 1.1.1.100), encoded by AX13_RS15310 or AX13_RS04730 or AX13_RS13390 or AX13_RS02945 or AX13_RS01290.
- 3-methylbutanoyl-ACP,isovaleryl-ACP + H+ + Malonyl-[acyl-carrier protein] -> 5-methyl-3-oxo-hexanoyl-ACP + acyl carrier protein + CO2 in the cytosol. 3-methylbutanoyl-ACPmalonyl-[acyl-carrier-protein] C-acyltransferase (decarboxylating) (EC 2.3.1.41), encoded by AX13_RS02955 and (AX13_RS02935 or AX13_RS08345 or AX13_RS06220).
- 5-methyl-3-oxo-hexanoyl-ACP + H+ + NADPH <-> 5-methyl-3-hydroxy-hexanoyl-ACP + NADP+ in the cytosol. 5-methyl-3-oxo-hexanoyl-ACPNADP+ oxidoreductase (EC 1.1.1.100), encoded by AX13_RS02945 or AX13_RS01290 or AX13_RS13390 or AX13_RS15310 or AX13_RS04730.
- 5-methyl-3-hydroxy-hexanoyl-ACP -> 5-methyl-trans-hex-2-enoyl-ACP + H2O in the cytosol. 5-methyl-3-hydroxy-hexanoyl-ACP hydro-lyase (EC 4.2.1.59), no gene assigned.
- 5-methyl-trans-hex-2-enoyl-ACP + H+ + NADH -> 5-methyl-hexanoyl-ACP + NAD+ in the cytosol. 5-methyl-trans-hex-2-enoyl-ACPNAD+ oxidoreductase (A-specific) (EC 1.3.1.9), encoded by AX13_RS16275 or AX13_RS06690.
- 5-methyl-hexanoyl-ACP + H+ + Malonyl-[acyl-carrier protein] -> 7-methyl-3-oxo-octanoyl-ACP + acyl carrier protein + CO2 in the cytosol. 5-methyl-hexanoyl-ACPmalonyl-[acyl-carrier-protein] C-acyltransferase (decarboxylating) (EC 2.3.1.41), encoded by (AX13_RS06220 or AX13_RS08345 or AX13_RS02935) and AX13_RS02955.
- 7-methyl-3-oxo-octanoyl-ACP + H+ + NADPH <-> 7-methyl-3-hydroxy-octanoyl-ACP + NADP+ in the cytosol. 7-methyl-3-oxo-octanoyl-ACPNADP+ oxidoreductase (EC 1.1.1.100), encoded by AX13_RS13390 or AX13_RS01290 or AX13_RS02945 or AX13_RS04730 or AX13_RS15310.
- 7-methyl-3-hydroxy-octanoyl-ACP -> 7-methyl-trans-oct-2-enoyl-ACP + H2O in the cytosol. 7-methyl-3-hydroxy-octanoyl-ACP hydro-lyase (EC 4.2.1.59), no gene assigned.
- 7-methyl-trans-oct-2-enoyl-ACP + H+ + NADH -> 7-methyl-octanoyl-ACP + NAD+ in the cytosol. 7-methyl-trans-oct-2-enoyl-ACPNAD+ oxidoreductase (A-specific) (EC 1.3.1.9), encoded by AX13_RS16275 or AX13_RS06690.
- 7-methyl-octanoyl-ACP + H+ + Malonyl-[acyl-carrier protein] -> 9-methyl-3-oxo-decanoyl-ACP + acyl carrier protein + CO2 in the cytosol. 7-methyl-octanoyl-ACPmalonyl-[acyl-carrier-protein] C-acyltransferase (decarboxylating) (EC 2.3.1.41), encoded by AX13_RS02955 and (AX13_RS02935 or AX13_RS06220 or AX13_RS08345).
- 9-methyl-3-oxo-decanoyl-ACP + H+ + NADPH <-> 9-methyl-3-hydroxy-decanoyl-ACP + NADP+ in the cytosol. 9-methyl-3-oxo-decanoyl-ACPNADP+ oxidoreductase (EC 1.1.1.100), encoded by AX13_RS04730 or AX13_RS15310 or AX13_RS13390 or AX13_RS01290 or AX13_RS02945.
- 9-methyl-3-hydroxy-decanoyl-ACP -> 9-methyl-trans-dec-2-enoyl-ACP + H2O in the cytosol. 9-methyl-3-hydroxy-decanoyl-ACP hydro-lyase (EC 4.2.1.59), no gene assigned.
- 9-methyl-trans-dec-2-enoyl-ACP + H+ + NADH -> 9-methyl-decanoyl-ACP + NAD+ in the cytosol. 9-methyl-trans-dec-2-enoyl-ACPNAD+ oxidoreductase (A-specific) (EC 1.3.1.9), encoded by AX13_RS16275 or AX13_RS06690.
- 9-methyl-decanoyl-ACP + H+ + Malonyl-[acyl-carrier protein] -> 11-methyl-3-oxo-dodecanoyl-ACP + acyl carrier protein + CO2 in the cytosol. 9-methyl-decanoyl-ACPmalonyl-[acyl-carrier-protein] C-acyltransferase (decarboxylating) (EC 2.3.1.41), encoded by (AX13_RS02935 or AX13_RS08345 or AX13_RS06220) and AX13_RS02955.
- 11-methyl-3-oxo-dodecanoyl-ACP + H+ + NADPH <-> 11-methyl-3-hydroxy-dodecanoyl-ACP + NADP+ in the cytosol. 11-methyl-3-oxo-dodecanoyl-ACPNADP+ oxidoreductase (EC 1.1.1.100), encoded by AX13_RS04730 or AX13_RS15310 or AX13_RS01290 or AX13_RS02945 or AX13_RS13390.
- 11-methyl-3-hydroxy-dodecanoyl-ACP -> 11-methyl-trans-dodec-2-enoyl-ACP + H2O in the cytosol. 11-methyl-3-hydroxy-dodecanoyl-ACP hydro-lyase (EC 4.2.1.59), no gene assigned.
- 11-methyl-trans-dodec-2-enoyl-ACP + H+ + NADH -> 11-methyl-dodecanoyl-ACP + NAD+ in the cytosol. 11-methyl-trans-dodec-2-enoyl-ACPNAD+ oxidoreductase (A-specific) (EC 1.3.1.9), encoded by AX13_RS06690 or AX13_RS16275.
- 11-methyl-dodecanoyl-ACP + H+ + Malonyl-[acyl-carrier protein] -> 13-methyl-3-oxo-tetra-decanoyl-ACP + acyl carrier protein + CO2 in the cytosol. 11-methyl-dodecanoyl-ACPmalonyl-[acyl-carrier-protein] C-acyltransferase (decarboxylating) (EC 2.3.1.41), encoded by (AX13_RS08345 or AX13_RS06220 or AX13_RS02935) and AX13_RS02955.
- 13-methyl-3-oxo-tetra-decanoyl-ACP + H+ + NADPH <-> 13-methyl-3-hydroxy-tetra-decanoyl-ACP + NADP+ in the cytosol. 13-methyl-3-oxo-tetra-decanoyl-ACPNADP+ oxidoreductase (EC 1.1.1.100), encoded by AX13_RS01290 or AX13_RS02945 or AX13_RS13390 or AX13_RS04730 or AX13_RS15310.
- 13-methyl-3-hydroxy-tetra-decanoyl-ACP -> 13-methyl-trans-tetra-dec-2-enoyl-ACP + H2O in the cytosol. 13-methyl-3-hydroxy-tetra-decanoyl-ACP hydro-lyase (EC 4.2.1.59), no gene assigned.
- 13-methyl-trans-tetra-dec-2-enoyl-ACP + H+ + NADH -> 13-methyl-tetra-decanoyl-ACP + NAD+ in the cytosol. 13-methyl-trans-tetra-dec-2-enoyl-ACPNAD+ oxidoreductase (A-specific) (EC 1.3.1.9), encoded by AX13_RS16275 or AX13_RS06690.
- 13-methyl-tetra-decanoyl-ACP + H+ + Malonyl-[acyl-carrier protein] -> 15-methyl-3-oxo-hexa-decanoyl-ACP + acyl carrier protein + CO2 in the cytosol. 13-methyl-tetra-decanoyl-ACPmalonyl-[acyl-carrier-protein] C-acyltransferase (decarboxylating) (EC 2.3.1.41), encoded by AX13_RS02955 and (AX13_RS02935 or AX13_RS08345 or AX13_RS06220).
- 15-methyl-3-oxo-hexa-decanoyl-ACP + H+ + NADPH <-> 15-methyl-3-hydroxy-hexa-decanoyl-ACP + NADP+ in the cytosol. 15-methyl-3-oxo-hexa-decanoyl-ACPNADP+ oxidoreductase (EC 1.1.1.100), encoded by AX13_RS13390 or AX13_RS01290 or AX13_RS02945 or AX13_RS04730 or AX13_RS15310.
- 15-methyl-3-hydroxy-hexa-decanoyl-ACP -> 15-methyl-trans-hexa-dec-2-enoyl-ACP + H2O in the cytosol. 15-methyl-3-hydroxy-hexa-decanoyl-ACP hydro-lyase (EC 4.2.1.59), no gene assigned.
- 15-methyl-trans-hexa-dec-2-enoyl-ACP + H+ + NADH -> 15-methyl-hexa-decanoyl-ACP + NAD+ in the cytosol. 15-methyl-trans-hexa-dec-2-enoyl-ACPNAD+ oxidoreductase (A-specific) (EC 1.3.1.9), encoded by AX13_RS16275 or AX13_RS06690.
- 2-methylbutanoyl-ACP,2-methylbutyryl-ACP + H+ + Malonyl-[acyl-carrier protein] -> 4-methyl-3-oxo-hexanoyl-ACP + acyl carrier protein + CO2 in the cytosol. 4-methyl-3-oxo-hexanoyl-ACPmalonyl-[acyl-carrier-protein] C-acyltransferase (decarboxylating) (EC 2.3.1.41), encoded by AX13_RS02955 and (AX13_RS08345 or AX13_RS06220 or AX13_RS02935).
- 4-methyl-3-oxo-hexanoyl-ACP + H+ + NADPH <-> 4-methyl-3-hydroxy-hexanoyl-ACP + NADP+ in the cytosol. 4-methyl-3-oxo-hexanoyl-ACPNADP+ oxidoreductase (EC 1.1.1.100), encoded by AX13_RS04730 or AX13_RS15310 or AX13_RS01290 or AX13_RS02945 or AX13_RS13390.
- 4-methyl-3-hydroxy-hexanoyl-ACP -> 4-methyl-trans-hex-2-enoyl-ACP + H2O in the cytosol. 4-methyl-3-hydroxy-hexanoyl-ACP hydro-lyase (EC 4.2.1.59), no gene assigned.
- 4-methyl-trans-hex-2-enoyl-ACP + H+ + NADH -> 4-methyl-hexanoyl-ACP + NAD+ in the cytosol. 4-methyl-trans-hex-2-enoyl-ACPNAD+ oxidoreductase (A-specific) (EC 1.3.1.9), encoded by AX13_RS06690 or AX13_RS16275.
- 4-methyl-hexanoyl-ACP + H+ + Malonyl-[acyl-carrier protein] -> 6-methyl-3-oxo-octanoyl-ACP + acyl carrier protein + CO2 in the cytosol. 4-methyl-hexanoyl-ACPmalonyl-[acyl-carrier-protein] C-acyltransferase (decarboxylating) (EC 2.3.1.41), encoded by (AX13_RS02935 or AX13_RS06220 or AX13_RS08345) and AX13_RS02955.
- 6-methyl-3-oxo-octanoyl-ACP + H+ + NADPH <-> 6-methyl-3-hydroxy-octanoyl-ACP + NADP+ in the cytosol. 6-methyl-3-oxo-octanoyl-ACPNADP+ oxidoreductase (EC 1.1.1.100), encoded by AX13_RS15310 or AX13_RS04730 or AX13_RS13390 or AX13_RS02945 or AX13_RS01290.
- 6-methyl-3-hydroxy-octanoyl-ACP -> 6-methyl-trans-oct-2-enoyl-ACP + H2O in the cytosol. 6-methyl-3-hydroxy-octanoyl-ACP hydro-lyase (EC 4.2.1.59), no gene assigned.
- 6-methyl-trans-oct-2-enoyl-ACP + H+ + NADH -> 6-methyl-octanoyl-ACP + NAD+ in the cytosol. 6-methyl-trans-oct-2-enoyl-ACPNAD+ oxidoreductase (A-specific) (EC 1.3.1.9), encoded by AX13_RS06690 or AX13_RS16275.
- 6-methyl-octanoyl-ACP + H+ + Malonyl-[acyl-carrier protein] -> 8-methyl-3-oxo-decanoyl-ACP + acyl carrier protein + CO2 in the cytosol. 6-methyl-octanoyl-ACPmalonyl-[acyl-carrier-protein] C-acyltransferase (decarboxylating) (EC 2.3.1.41), encoded by AX13_RS02955 and (AX13_RS02935 or AX13_RS06220 or AX13_RS08345).
- 8-methyl-3-oxo-decanoyl-ACP + H+ + NADPH <-> 8-methyl-3-hydroxy-decanoyl-ACP + NADP+ in the cytosol. 8-methyl-3-oxo-decanoyl-ACPNADP+ oxidoreductase (EC 1.1.1.100), encoded by AX13_RS02945 or AX13_RS01290 or AX13_RS13390 or AX13_RS15310 or AX13_RS04730.
- 8-methyl-3-hydroxy-decanoyl-ACP -> 8-methyl-trans-dec-2-enoyl-ACP + H2O in the cytosol. 8-methyl-3-hydroxy-decanoyl-ACP hydro-lyase (EC 4.2.1.59), no gene assigned.
- 8-methyl-trans-dec-2-enoyl-ACP + H+ + NADH -> 8-methyl-decanoyl-ACP + NAD+ in the cytosol. 8-methyl-trans-dec-2-enoyl-ACPNAD+ oxidoreductase (A-specific) (EC 1.3.1.9), encoded by AX13_RS16275 or AX13_RS06690.
- 8-methyl-decanoyl-ACP + H+ + Malonyl-[acyl-carrier protein] -> 10-methyl-3-oxo-dodecanoyl-ACP + acyl carrier protein + CO2 in the cytosol. 8-methyl-decanoyl-ACPmalonyl-[acyl-carrier-protein] C-acyltransferase (decarboxylating) (EC 2.3.1.41), encoded by (AX13_RS06220 or AX13_RS08345 or AX13_RS02935) and AX13_RS02955.
- 10-methyl-3-oxo-dodecanoyl-ACP + H+ + NADPH <-> 10-methyl-3-hydroxy-dodecanoyl-ACP + NADP+ in the cytosol. 10-methyl-3-oxo-dodecanoyl-ACPNADP+ oxidoreductase (EC 1.1.1.100), encoded by AX13_RS01290 or AX13_RS02945 or AX13_RS13390 or AX13_RS04730 or AX13_RS15310.
- 10-methyl-3-hydroxy-dodecanoyl-ACP -> 10-methyl-trans-dodec-2-enoyl-ACP + H2O in the cytosol. 10-methyl-3-hydroxy-dodecanoyl-ACP hydro-lyase (EC 4.2.1.59), no gene assigned.
- 10-methyl-trans-dodec-2-enoyl-ACP + H+ + NADH -> 10-methyl-dodecanoyl-ACP + NAD+ in the cytosol. 10-methyl-trans-dodec-2-enoyl-ACPNAD+ oxidoreductase (A-specific) (EC 1.3.1.9), encoded by AX13_RS06690 or AX13_RS16275.
- 10-methyl-dodecanoyl-ACP + H+ + Malonyl-[acyl-carrier protein] -> 12-methyl-3-oxo-tetra-decanoyl-ACP + acyl carrier protein + CO2 in the cytosol. 10-methyl-dodecanoyl-ACPmalonyl-[acyl-carrier-protein] C-acyltransferase (decarboxylating) (EC 2.3.1.41), encoded by (AX13_RS08345 or AX13_RS06220 or AX13_RS02935) and AX13_RS02955.
- 12-methyl-3-oxo-tetra-decanoyl-ACP + H+ + NADPH <-> 12-methyl-3-hydroxy-tetra-decanoyl-ACP + NADP+ in the cytosol. 12-methyl-3-oxo-tetra-decanoyl-ACPNADP+ oxidoreductase (EC 1.1.1.100), encoded by AX13_RS04730 or AX13_RS15310 or AX13_RS01290 or AX13_RS02945 or AX13_RS13390.
- 12-methyl-3-hydroxy-tetra-decanoyl-ACP -> 12-methyl-trans-tetra-dec-2-enoyl-ACP + H2O in the cytosol. 12-methyl-3-hydroxy-tetra-decanoyl-ACP hydro-lyase (EC 4.2.1.59), no gene assigned.
- 12-methyl-trans-tetra-dec-2-enoyl-ACP + H+ + NADH -> 12-methyl-tetra-decanoyl-ACP + NAD+ in the cytosol. 12-methyl-trans-tetra-dec-2-enoyl-ACPNAD+ oxidoreductase (A-specific) (EC 1.3.1.9), encoded by AX13_RS16275 or AX13_RS06690.
- 12-methyl-tetra-decanoyl-ACP + H+ + Malonyl-[acyl-carrier protein] -> 14-methyl-3-oxo-hexa-decanoyl-ACP + acyl carrier protein + CO2 in the cytosol. 12-methyl-tetra-decanoyl-ACPmalonyl-[acyl-carrier-protein] C-acyltransferase (decarboxylating) (EC 2.3.1.41), encoded by (AX13_RS06220 or AX13_RS08345 or AX13_RS02935) and AX13_RS02955.
- 14-methyl-3-oxo-hexa-decanoyl-ACP + H+ + NADPH <-> 14-methyl-3-hydroxy-hexa-decanoyl-ACP + NADP+ in the cytosol. 14-methyl-3-oxo-hexa-decanoyl-ACPNADP+ oxidoreductase (EC 1.1.1.100), encoded by AX13_RS01290 or AX13_RS02945 or AX13_RS13390 or AX13_RS04730 or AX13_RS15310.
- 14-methyl-3-hydroxy-hexa-decanoyl-ACP -> 14-methyl-trans-hexa-dec-2-enoyl-ACP + H2O in the cytosol. 14-methyl-3-hydroxy-hexa-decanoyl-ACP hydro-lyase (EC 4.2.1.59), no gene assigned.
- 14-methyl-trans-hexa-dec-2-enoyl-ACP + H+ + NADH -> 14-methyl-hexa-decanoyl-ACP + NAD+ in the cytosol. 14-methyl-trans-hexa-dec-2-enoyl-ACPNAD+ oxidoreductase (A-specific) (EC 1.3.1.9), encoded by AX13_RS16275 or AX13_RS06690.
- 10-methyl-trans-undec-2-enoyl-ACP + H+ + NADH -> 10-methyl-undecanoyl-ACP + NAD+ in the cytosol. 10-methyl-trans-undec-2-enoyl-ACPNAD+ oxidoreductase (A-specific) (EC 1.3.1.9), encoded by AX13_RS16275 or AX13_RS06690.
- 10-methyl-undecanoyl-ACP + H+ + Malonyl-[acyl-carrier protein] -> 12-methyl-3-oxo-tridecanoyl-ACP + acyl carrier protein + CO2 in the cytosol. 10-methyl-undecanoyl-ACPmalonyl-[acyl-carrier-protein] C-acyltransferase (decarboxylating) (EC 2.3.1.41), encoded by (AX13_RS06220 or AX13_RS08345 or AX13_RS02935) and AX13_RS02955.
- 12-methyl-3-oxo-tridecanoyl-ACP + H+ + NADPH <-> 12-methyl-3-hydroxy-tridecanoyl-ACP + NADP+ in the cytosol. 12-methyl-3-oxo-tridecanoyl-ACPNADP+ oxidoreductase (EC 1.1.1.100), encoded by AX13_RS04730 or AX13_RS15310 or AX13_RS13390 or AX13_RS01290 or AX13_RS02945.
- 12-methyl-trans-tridec-2-enoyl-ACP + H+ + NADH -> 12-methyl-tridecanoyl-ACP + NAD+ in the cytosol. 12-methyl-trans-tridec-2-enoyl-ACPNAD+ oxidoreductase (A-specific) (EC 1.3.1.9), encoded by AX13_RS16275 or AX13_RS06690.
- 12-methyl-tridecanoyl-ACP + H+ + Malonyl-[acyl-carrier protein] -> 14-methyl-3-oxo-pentadecanoyl-ACP + acyl carrier protein + CO2 in the cytosol. 12-methyl-tridecanoyl-ACPmalonyl-[acyl-carrier-protein] C-acyltransferase (decarboxylating) (EC 2.3.1.41), encoded by AX13_RS02955 and (AX13_RS08345 or AX13_RS06220 or AX13_RS02935).
- 14-methyl-3-oxo-pentadecanoyl-ACP + H+ + NADPH <-> 14-methyl-3-hydroxy-pentadecanoyl-ACP + NADP+ in the cytosol. 14-methyl-3-oxo-pentadecanoyl-ACPNADP+ oxidoreductase (EC 1.1.1.100), encoded by AX13_RS01290 or AX13_RS02945 or AX13_RS13390 or AX13_RS04730 or AX13_RS15310.
- 14-methyl-trans-pentadec-2-enoyl-ACP + H+ + NADH -> 14-methyl-pentadecanoyl-ACP + NAD+ in the cytosol. 14-methyl-trans-pentadec-2-enoyl-ACPNAD+ oxidoreductase (A-specific) (EC 1.3.1.9), encoded by AX13_RS06690 or AX13_RS16275.
- 4-methyl-trans-pent-2-enoyl-ACP + H+ + NADH -> 4-methyl-pentanoyl-ACP + NAD+ in the cytosol. 4-methyl-trans-pent-2-enoyl-ACPNAD+ oxidoreductase (A-specific) (EC 1.3.1.9), encoded by AX13_RS16275 or AX13_RS06690.
- 4-methyl-pentanoyl-ACP + H+ + Malonyl-[acyl-carrier protein] -> 6-methyl-3-oxo-heptanoyl-ACP + acyl carrier protein + CO2 in the cytosol. 4-methyl-pentanoyl-ACPmalonyl-[acyl-carrier-protein] C-acyltransferase (decarboxylating) (EC 2.3.1.41), encoded by (AX13_RS08345 or AX13_RS06220 or AX13_RS02935) and AX13_RS02955.
- 6-methyl-3-oxo-heptanoyl-ACP + H+ + NADPH <-> 6-methyl-3-hydroxy-heptanoyl-ACP + NADP+ in the cytosol. 6-methyl-3-oxo-heptanoyl-ACPNADP+ oxidoreductase (EC 1.1.1.100), encoded by AX13_RS13390 or AX13_RS01290 or AX13_RS02945 or AX13_RS04730 or AX13_RS15310.
- 6-methyl-trans-hept-2-enoyl-ACP + H+ + NADH -> 6-methyl-heptanoyl-ACP + NAD+ in the cytosol. 6-methyl-trans-hept-2-enoyl-ACPNAD+ oxidoreductase (A-specific) (EC 1.3.1.9), encoded by AX13_RS16275 or AX13_RS06690.
- 6-methyl-heptanoyl-ACP + H+ + Malonyl-[acyl-carrier protein] -> 8-methyl-3-oxo-nonanoyl-ACP + acyl carrier protein + CO2 in the cytosol. 6-methyl-heptanoyl-ACPmalonyl-[acyl-carrier-protein] C-acyltransferase (decarboxylating) (EC 2.3.1.41), encoded by (AX13_RS02935 or AX13_RS08345 or AX13_RS06220) and AX13_RS02955.
- 8-methyl-3-oxo-nonanoyl-ACP + H+ + NADPH <-> 8-methyl-3-hydroxy-nonanoyl-ACP + NADP+ in the cytosol. 8-methyl-3-oxo-nonanoyl-ACPNADP+ oxidoreductase (EC 1.1.1.100), encoded by AX13_RS15310 or AX13_RS04730 or AX13_RS13390 or AX13_RS02945 or AX13_RS01290.
- 8-methyl-trans-non-2-enoyl-ACP + H+ + NADH -> 8-methyl-nonanoyl-ACP + NAD+ in the cytosol. 8-methyl-trans-non-2-enoyl-ACPNAD+ oxidoreductase (A-specific) (EC 1.3.1.9), encoded by AX13_RS16275 or AX13_RS06690.
- 8-methyl-nonanoyl-ACP + H+ + Malonyl-[acyl-carrier protein] -> 10-methyl-3-oxo-undecanoyl-ACP + acyl carrier protein + CO2 in the cytosol. 8-methyl-nonanoyl-ACPmalonyl-[acyl-carrier-protein] C-acyltransferase (decarboxylating) (EC 2.3.1.41), encoded by (AX13_RS02935 or AX13_RS06220 or AX13_RS08345) and AX13_RS02955.
- 10-methyl-3-oxo-undecanoyl-ACP + H+ + NADPH <-> 10-methyl-3-hydroxy-undecanoyl-ACP + NADP+ in the cytosol. 10-methyl-3-oxo-undecanoyl-ACPNADP+ oxidoreductase (EC 1.1.1.100), encoded by AX13_RS01290 or AX13_RS02945 or AX13_RS13390 or AX13_RS04730 or AX13_RS15310.
- 2-Methylprop-2-enoyl-CoA + H2O -> (S)-3-Hydroxyisobutyryl-CoA in the cytosol. 3-hydroxyacyl-CoA dehydratase (3-hydroxyisobutyryl-CoA) (EC 4.2.1.17), encoded by AX13_RS08645 or AX13_RS08665 or AX13_RS08540 or AX13_RS15850 or AX13_RS08520 or AX13_RS11680 or AX13_RS16365 or AX13_RS07250 or AX13_RS05205 or AX13_RS00575.
- 2-methylcrotonoyl-CoA(4-) + H2O <-> (2S,3S)-3-hydroxy-2-methylbutanoyl-CoA(4-) in the cytosol. 2-Methylprop-2-enoyl-CoA (2-Methylbut-2-enoyl-CoA) (EC 4.2.1.17), encoded by AX13_RS16365 or AX13_RS00575 or AX13_RS05205 or AX13_RS07250 or AX13_RS08520 or AX13_RS11680 or AX13_RS08665 or AX13_RS15850 or AX13_RS08540 or AX13_RS08645.
- (2S,3S)-3-hydroxy-2-methylbutanoyl-CoA(4-) + NAD+ <-> 2-methylacetoacetyl-CoA(4-) + H+ + NADH in the cytosol. 3-hydroxyacyl-CoA dehydrogenase (2-Methylacetoacetyl-CoA) (EC 1.1.1.35), encoded by (AX13_RS08540 or AX13_RS08665 or AX13_RS11680 or AX13_RS15390) and unknown gene.
- ATP + CoA + tetradecanoate (n-C14:0) -> AMP + Diphosphate + Tetradecanoyl-CoA (n-C14:0CoA) in the cytosol. Fatty-Acid- Coenzyme A Ligase (Tetradecanoate) (EC 6.2.1.3), encoded by AX13_RS08810 or AX13_RS05945 or AX13_RS06785 or AX13_RS02160 or AX13_RS11930.
- ATP + CoA + Hexadecanoate (n-C16:0) -> AMP + Palmitoyl-CoA (n-C16:0CoA) + Diphosphate in the cytosol. C160 Fatty Acid Activation (EC 6.2.1.3), encoded by AX13_RS05945 or AX13_RS06785 or AX13_RS08810 or AX13_RS11930 or AX13_RS02160.
- ATP + CoA + Hexadecenoate (n-C16:1) <-> AMP + Hexadecenoyl-CoA (n-C16:1CoA) + Diphosphate in the cytosol. Fatty-Acid- Coenzyme A Ligase (Hexadecenoate), encoded by AX13_RS11930 or AX13_RS02160 or AX13_RS05945 or AX13_RS06785 or AX13_RS08810.
- ATP + CoA + octadecanoate (n-C18:0) -> AMP + Diphosphate + Stearoyl-CoA (n-C18:0CoA) in the cytosol. C180 Fatty Acid Activation (EC 6.2.1.3), encoded by AX13_RS05945 or AX13_RS06785 or AX13_RS08810 or AX13_RS11930 or AX13_RS02160.
- ATP + CoA + octadecenoate (n-C18:1) -> AMP + Octadecenoyl-CoA (n-C18:1CoA) + Diphosphate in the cytosol. C181 Fatty Acid Activation (EC 6.2.1.3), encoded by AX13_RS11930 or AX13_RS02160 or AX13_RS05945 or AX13_RS06785 or AX13_RS08810.
- ATP + CoA + Fatty acid (Anteiso-C15:0) <-> fa4coa,Anteiso-C15:0 CoA Anteisopentadecanoyl-CoA + AMP + Diphosphate in the cytosol. fatty-acid--CoA ligase (ANTEISO15) (EC 6.2.1.3), encoded by AX13_RS08810 or AX13_RS06785 or AX13_RS05945 or AX13_RS02160 or AX13_RS11930.
- ATP + CoA + Fatty acid (Anteiso-C17:0) <-> fa12coa,Anteiso-C17:0 CoA Anteisoheptadecanoyl-CoA + AMP + Diphosphate in the cytosol. fatty-acid--CoA ligase (ANTEISO17) (EC 6.2.1.3), encoded by AX13_RS11930 or AX13_RS02160 or AX13_RS05945 or AX13_RS06785 or AX13_RS08810.
- ATP + CoA + Fatty acid (Iso-C14:0) <-> AMP + fa1coa,Iso-C14:0 CoA Isotetradecanoyl-CoA + Diphosphate in the cytosol. fatty-acid--CoA ligase (ISO14) (EC 6.2.1.3), encoded by AX13_RS06785 or AX13_RS05945 or AX13_RS08810 or AX13_RS11930 or AX13_RS02160.
- ATP + CoA + Fatty acid (Iso-C15:0) <-> AMP + fa3coa,Iso-C15:0 CoA Isopentadecanoyl-CoA + Diphosphate in the cytosol. fatty-acid--CoA ligase (ISO15) (EC 6.2.1.3), encoded by AX13_RS11930 or AX13_RS02160 or AX13_RS05945 or AX13_RS06785 or AX13_RS08810.
- ATP + CoA + Fatty acid (iso-C16:0) <-> AMP + fa6coa,Iso-C16:0 CoA Isohexadecanoyl-CoA + Diphosphate in the cytosol. fatty-acid--CoA ligase (ISO16) (EC 6.2.1.3), encoded by AX13_RS02160 or AX13_RS11930 or AX13_RS08810 or AX13_RS06785 or AX13_RS05945.
- ATP + CoA + Fatty acid (Iso-C17:0) <-> AMP + fa11coa, Iso-C17:0 CoA Isoheptadecanoyl-CoA + Diphosphate in the cytosol. fatty-acid--CoA ligase (ISO17) (EC 6.2.1.3), encoded by AX13_RS02160 or AX13_RS11930 or AX13_RS08810 or AX13_RS05945 or AX13_RS06785.
- Acetoacetyl-CoA + H+ + NADH <-> (S)-3-hydroxybutanoyl-CoA(4-) + NAD+ in the cytosol. 3-hydroxyacyl-CoA dehydrogenase (acetoacetyl-CoA) (EC 1.1.1.35), encoded by (AX13_RS08540 or AX13_RS08665 or AX13_RS11680 or AX13_RS15390) and unknown gene.
- (S)-3-hydroxybutanoyl-CoA(4-) <-> crotonoyl-CoA(4-) + H2O in the cytosol. 3-hydroxyacyl-CoA dehydratase (3-hydroxybutanoyl-CoA) (EC 4.2.1.17), encoded by AX13_RS16365 or AX13_RS07250 or AX13_RS05205 or AX13_RS00575 or AX13_RS08520 or AX13_RS11680 or AX13_RS08665 or AX13_RS08540 or AX13_RS15850 or AX13_RS08645.
- 3-Oxohexanoyl-CoA + H+ + NADH <-> (S)-3-Hydroxyhexanoyl-CoA + NAD+ in the cytosol. 3-hydroxyacyl-CoA dehydrogenase (3-oxohexanoyl-CoA) (EC 1.1.1.35), encoded by (AX13_RS08665 or AX13_RS08540 or AX13_RS15390 or AX13_RS11680) and unknown gene.
- 3-Oxooctanoyl-CoA + H+ + NADH <-> (S)-3-Hydroxyoctanoyl-CoA + NAD+ in the cytosol. 3-hydroxyacyl-CoA dehydrogenase (3-oxooctanoyl-CoA) (EC 1.1.1.35), encoded by (AX13_RS08540 or AX13_RS08665 or AX13_RS11680 or AX13_RS15390) and unknown gene.
- (S)-3-Hydroxyoctanoyl-CoA <-> H2O + trans-Oct-2-enoyl-CoA in the cytosol. 3-hydroxyacyl-CoA dehydratase (3-hydroxyoctanoyl-CoA) (EC 4.2.1.17), encoded by AX13_RS08540 or AX13_RS15850 or AX13_RS08665 or AX13_RS08645 or AX13_RS07250 or AX13_RS00575 or AX13_RS05205 or AX13_RS16365 or AX13_RS11680 or AX13_RS08520.
- 3-Oxodecanoyl-CoA + H+ + NADH <-> (S)-3-Hydroxydecanoyl-CoA + NAD+ in the cytosol. 3-hydroxyacyl-CoA dehydrogenase (3-oxodecanoyl-CoA) (EC 1.1.1.35), encoded by unknown gene and (AX13_RS08540 or AX13_RS08665 or AX13_RS11680 or AX13_RS15390).
- (S)-3-Hydroxydecanoyl-CoA <-> trans-Dec-2-enoyl-CoA + H2O in the cytosol. 3-hydroxyacyl-CoA dehydratase (3-hydroxydecanoyl-CoA) (EC 4.2.1.17), encoded by AX13_RS08520 or AX13_RS11680 or AX13_RS16365 or AX13_RS05205 or AX13_RS00575 or AX13_RS07250 or AX13_RS08645 or AX13_RS08665 or AX13_RS15850 or AX13_RS08540.
- 3-Oxododecanoyl-CoA + H+ + NADH <-> (S)-3-Hydroxydodecanoyl-CoA + NAD+ in the cytosol. 3-hydroxyacyl-CoA dehydrogenase (3-oxododecanoyl-CoA) (EC 1.1.1.35), encoded by (AX13_RS08665 or AX13_RS08540 or AX13_RS15390 or AX13_RS11680) and unknown gene.
- (S)-3-Hydroxydodecanoyl-CoA <-> trans-Dodec-2-enoyl-CoA + H2O in the cytosol. 3-hydroxyacyl-CoA dehydratase (3-hydroxydodecanoyl-CoA) (EC 4.2.1.17), encoded by AX13_RS16365 or AX13_RS05205 or AX13_RS00575 or AX13_RS07250 or AX13_RS08520 or AX13_RS11680 or AX13_RS08665 or AX13_RS15850 or AX13_RS08540 or AX13_RS08645.
- 3-Oxotetradecanoyl-CoA + H+ + NADH <-> (S)-3-Hydroxytetradecanoyl-CoA + NAD+ in the cytosol. 3-hydroxyacyl-CoA dehydrogenase (3-oxotetradecanoyl-CoA) (EC 1.1.1.35), encoded by (AX13_RS15390 or AX13_RS11680 or AX13_RS08665 or AX13_RS08540) and unknown gene.
- (S)-3-Hydroxytetradecanoyl-CoA <-> H2O + trans-Tetradec-2-enoyl-CoA in the cytosol. 3-hydroxyacyl-CoA dehydratase (3-hydroxytetradecanoyl-CoA) (EC 4.2.1.17), encoded by AX13_RS07250 or AX13_RS05205 or AX13_RS00575 or AX13_RS16365 or AX13_RS11680 or AX13_RS08520 or AX13_RS08540 or AX13_RS15850 or AX13_RS08665 or AX13_RS08645.
- 3-oxopalmitoyl-CoA(4-) + H+ + NADH <-> (S)-3-Hydroxyhexadecanoyl-CoA + NAD+ in the cytosol. 3-hydroxyacyl-CoA dehydrogenase (3-oxohexadecanoyl-CoA) (EC 1.1.1.35), encoded by unknown gene and (AX13_RS11680 or AX13_RS15390 or AX13_RS08540 or AX13_RS08665).
- (S)-3-Hydroxyhexadecanoyl-CoA <-> H2O + trans-Hexadec-2-enoyl-CoA in the cytosol. 3-hydroxyacyl-CoA dehydratase (3-hydroxyhexadecanoyl-CoA) (EC 4.2.1.17), encoded by AX13_RS11680 or AX13_RS08520 or AX13_RS07250 or AX13_RS00575 or AX13_RS05205 or AX13_RS16365 or AX13_RS08645 or AX13_RS08540 or AX13_RS15850 or AX13_RS08665.
- (3S)-3-Hydroxyadipyl-CoA + NAD+ -> H+ + NADH + 3-Oxoadipyl-CoA in the cytosol. 3-hydroxyadipyl-CoA dehydrogenase (NADH) (EC 1.1.1.35), encoded by unknown gene and (AX13_RS11680 or AX13_RS15390 or AX13_RS08540 or AX13_RS08665).
- Acetyl-ACP + H+ + Malonyl-[acyl-carrier protein] -> acyl carrier protein + Acetoacetyl-ACP + CO2 in the cytosol. beta-ketoacyl-ACP synthase (EC 2.3.1.41), encoded by ((AX13_RS08345 or AX13_RS06220 or AX13_RS02935) and AX13_RS02955) or AX13_RS08780.
- Acetoacetyl-ACP + H+ + NADPH <-> (3R)-3-Hydroxyacyl-[acyl-carrier protein] + NADP+ in the cytosol. 3-oxoacyl-[acyl-carrier-protein] reductase (n-C4:0) (EC 1.1.1.100), encoded by AX13_RS04730 or AX13_RS15310 or AX13_RS01290 or AX13_RS02945 or AX13_RS13390.
- (3R)-3-Hydroxyacyl-[acyl-carrier protein] -> But-2-enoyl-[acyl-carrier protein] + H2O in the cytosol. 3-hydroxyacyl-[acyl-carrier-protein] dehydratase (n-C4:0) (EC 4.2.1.59), no gene assigned.
- But-2-enoyl-[acyl-carrier protein] + H+ + NADH -> Butyryl-ACP (n-C4:0ACP) + NAD+ in the cytosol. enoyl-[acyl-carrier-protein] reductase (NADH) (n-C4:0) (EC 1.3.1.9), encoded by AX13_RS06690 or AX13_RS16275.
- Butyryl-ACP (n-C4:0ACP) + H+ + Malonyl-[acyl-carrier protein] -> 3-Oxohexanoyl-[acyl-carrier protein] + acyl carrier protein + CO2 in the cytosol. 3-oxoacyl-[acyl-carrier-protein] synthase (n-C6:0) (EC 2.3.1.41), encoded by (AX13_RS02955 and (AX13_RS02935 or AX13_RS06220 or AX13_RS08345)) or AX13_RS08780.
- 3-Oxohexanoyl-[acyl-carrier protein] + H+ + NADPH <-> (R)-3-Hydroxyhexanoyl-[acyl-carrier protein] + NADP+ in the cytosol. 3-oxoacyl-[acyl-carrier-protein] reductase (n-C6:0) (EC 1.1.1.100), encoded by AX13_RS04730 or AX13_RS15310 or AX13_RS13390 or AX13_RS01290 or AX13_RS02945.
- (R)-3-Hydroxyhexanoyl-[acyl-carrier protein] -> H2O + trans-Hex-2-enoyl-[acyl-carrier protein] in the cytosol. 3-hydroxyacyl-[acyl-carrier-protein] dehydratase (n-C6:0) (EC 4.2.1.59), no gene assigned.
- H+ + NADH + trans-Hex-2-enoyl-[acyl-carrier protein] -> Hexanoyl-ACP (n-C6:0ACP) + NAD+ in the cytosol. enoyl-[acyl-carrier-protein] reductase (NADH) (n-C6:0) (EC 1.3.1.9), encoded by AX13_RS06690 or AX13_RS16275.
- H+ + Hexanoyl-ACP (n-C6:0ACP) + Malonyl-[acyl-carrier protein] -> 3-Oxooctanoyl-[acyl-carrier protein] + acyl carrier protein + CO2 in the cytosol. 3-oxoacyl-[acyl-carrier-protein] synthase (n-C8:0) (EC 2.3.1.41), encoded by (AX13_RS02955 and (AX13_RS08345 or AX13_RS06220 or AX13_RS02935)) or AX13_RS08780.
- 3-Oxooctanoyl-[acyl-carrier protein] + H+ + NADPH <-> (R)-3-Hydroxyoctanoyl-[acyl-carrier protein] + NADP+ in the cytosol. 3-oxoacyl-[acyl-carrier-protein] reductase (n-C8:0) (EC 1.1.1.100), encoded by AX13_RS01290 or AX13_RS02945 or AX13_RS13390 or AX13_RS04730 or AX13_RS15310.
- (R)-3-Hydroxyoctanoyl-[acyl-carrier protein] -> H2O + trans-Oct-2-enoyl-[acyl-carrier protein] in the cytosol. 3-hydroxyacyl-[acyl-carrier-protein] dehydratase (n-C8:0) (EC 4.2.1.59), no gene assigned.
- H+ + NADH + trans-Oct-2-enoyl-[acyl-carrier protein] -> NAD+ + Octanoyl-ACP (n-C8:0ACP) in the cytosol. enoyl-[acyl-carrier-protein] reductase (NADH) (n-C8:0) (EC 1.3.1.9), encoded by AX13_RS16275 or AX13_RS06690.
- H+ + Malonyl-[acyl-carrier protein] + Octanoyl-ACP (n-C8:0ACP) -> 3-Oxodecanoyl-[acyl-carrier protein] + acyl carrier protein + CO2 in the cytosol. 3-oxoacyl-[acyl-carrier-protein] synthase (n-C10:0) (EC 2.3.1.41), encoded by ((AX13_RS02935 or AX13_RS08345 or AX13_RS06220) and AX13_RS02955) or AX13_RS08780.
- 3-Oxodecanoyl-[acyl-carrier protein] + H+ + NADPH <-> (R)-3-Hydroxydecanoyl-[acyl-carrier protein] + NADP+ in the cytosol. 3-oxoacyl-[acyl-carrier-protein] reductase (n-C10:0) (EC 1.1.1.100), encoded by AX13_RS13390 or AX13_RS01290 or AX13_RS02945 or AX13_RS04730 or AX13_RS15310.
- (R)-3-Hydroxydecanoyl-[acyl-carrier protein] -> H2O + trans-Dec-2-enoyl-[acyl-carrier protein] in the cytosol. 3-hydroxyacyl-[acyl-carrier-protein] dehydratase (n-C10:0) (EC 4.2.1.59), no gene assigned.
- H+ + NADH + trans-Dec-2-enoyl-[acyl-carrier protein] -> Decanoyl-ACP (n-C10:0ACP) + NAD+ in the cytosol. enoyl-[acyl-carrier-protein] reductase (NADH) (n-C10:0) (EC 1.3.1.9), encoded by AX13_RS16275 or AX13_RS06690.
- Decanoyl-ACP (n-C10:0ACP) + H+ + Malonyl-[acyl-carrier protein] -> 3-Oxododecanoyl-[acyl-carrier protein] + acyl carrier protein + CO2 in the cytosol. 3-oxoacyl-[acyl-carrier-protein] synthase (n-C12:0) (EC 2.3.1.41), encoded by (AX13_RS02955 and (AX13_RS02935 or AX13_RS06220 or AX13_RS08345)) or AX13_RS08780.
- 3-Oxododecanoyl-[acyl-carrier protein] + H+ + NADPH <-> (R)-3-Hydroxydodecanoyl-[acyl-carrier protein] + NADP+ in the cytosol. 3-oxoacyl-[acyl-carrier-protein] reductase (n-C12:0) (EC 1.1.1.100), encoded by AX13_RS04730 or AX13_RS15310 or AX13_RS13390 or AX13_RS01290 or AX13_RS02945.
- (R)-3-Hydroxydodecanoyl-[acyl-carrier protein] -> H2O + trans-Dodec-2-enoyl-[acyl-carrier protein] in the cytosol. 3-hydroxyacyl-[acyl-carrier-protein] dehydratase (n-C12:0) (EC 4.2.1.59), no gene assigned.
- H+ + NADH + trans-Dodec-2-enoyl-[acyl-carrier protein] -> Dodecanoyl-ACP (n-C12:0ACP) + NAD+ in the cytosol. enoyl-[acyl-carrier-protein] reductase (NADH) (n-C12:0) (EC 1.3.1.9), encoded by AX13_RS06690 or AX13_RS16275.
- Dodecanoyl-ACP (n-C12:0ACP) + H+ + Malonyl-[acyl-carrier protein] -> 3-Oxotetradecanoyl-[acyl-carrier protein] + acyl carrier protein + CO2 in the cytosol. 3-oxoacyl-[acyl-carrier-protein] synthase (n-C14:0) (EC 2.3.1.41), encoded by ((AX13_RS08345 or AX13_RS06220 or AX13_RS02935) and AX13_RS02955) or AX13_RS08780.
- 3-Oxotetradecanoyl-[acyl-carrier protein] + H+ + NADPH <-> (R)-3-Hydroxytetradecanoyl-[acyl-carrier protein] + NADP+ in the cytosol. 3-oxoacyl-[acyl-carrier-protein] reductase (n-C14:0) (EC 1.1.1.100), encoded by AX13_RS04730 or AX13_RS15310 or AX13_RS01290 or AX13_RS02945 or AX13_RS13390.
- (R)-3-Hydroxytetradecanoyl-[acyl-carrier protein] -> H2O + trans-Tetradec-2-enoyl-[acyl-carrier protein] in the cytosol. 3-hydroxyacyl-[acyl-carrier-protein] dehydratase (n-C14:0) (EC 4.2.1.59), no gene assigned.
- H+ + NADH + trans-Tetradec-2-enoyl-[acyl-carrier protein] -> Myristoyl-ACP (n-C14:0ACP) + NAD+ in the cytosol. enoyl-[acyl-carrier-protein] reductase (NADH) (n-C14:0) (EC 1.3.1.9), encoded by AX13_RS06690 or AX13_RS16275.
- H+ + Malonyl-[acyl-carrier protein] + Myristoyl-ACP (n-C14:0ACP) -> 3-Oxohexadecanoyl-[acyl-carrier protein] + acyl carrier protein + CO2 in the cytosol. 3-oxoacyl-[acyl-carrier-protein] synthase (n-C16:0) (EC 2.3.1.41), encoded by ((AX13_RS06220 or AX13_RS08345 or AX13_RS02935) and AX13_RS02955) or AX13_RS08780.
- 3-Oxohexadecanoyl-[acyl-carrier protein] + H+ + NADPH <-> R-3-hydroxypalmitoyl-[acyl-carrier protein] + NADP+ in the cytosol. 3-oxoacyl-[acyl-carrier-protein] reductase (n-C16:0) (EC 1.1.1.100), encoded by AX13_RS02945 or AX13_RS01290 or AX13_RS13390 or AX13_RS15310 or AX13_RS04730.
- R-3-hydroxypalmitoyl-[acyl-carrier protein] -> H2O + trans-Hexadec-2-enoyl-[acyl-carrier protein] in the cytosol. 3-hydroxyacyl-[acyl-carrier-protein] dehydratase (n-C16:0) (EC 4.2.1.59), no gene assigned.
- H+ + NADH + trans-Hexadec-2-enoyl-[acyl-carrier protein] -> NAD+ + Palmitoyl-ACP (n-C16:0ACP) in the cytosol. enoyl-[acyl-carrier-protein] reductase (NADH) (n-C16:0) (EC 1.3.1.9), encoded by AX13_RS16275 or AX13_RS06690.
- H+ + Malonyl-[acyl-carrier protein] + Palmitoyl-ACP (n-C16:0ACP) -> 3-Oxooctadecanoyl-[acyl-carrier protein] + acyl carrier protein + CO2 in the cytosol. 3-oxoacyl-[acyl-carrier-protein] synthase (n-C18:0) (EC 2.3.1.41), encoded by AX13_RS02955 and (AX13_RS02935 or AX13_RS08345 or AX13_RS06220).
- 3-Oxooctadecanoyl-[acyl-carrier protein] + H+ + NADPH <-> (R)-3-Hydroxyoctadecanoyl-[acyl-carrier protein] + NADP+ in the cytosol. 3-oxoacyl-[acyl-carrier-protein] reductase (n-C18:0) (EC 1.1.1.100), encoded by AX13_RS13390 or AX13_RS02945 or AX13_RS01290 or AX13_RS15310 or AX13_RS04730.
- (R)-3-Hydroxyoctadecanoyl-[acyl-carrier protein] -> H2O + trans-octadec-2-enoyl-[acyl-carrier protein] in the cytosol. 3-hydroxyacyl-[acyl-carrier-protein] dehydratase (n-C18:0) (EC 4.2.1.59), no gene assigned.
- H+ + NADH + trans-octadec-2-enoyl-[acyl-carrier protein] -> NAD+ + Octadecanoyl-ACP (n-C18:0ACP) in the cytosol. enoyl-[acyl-carrier-protein] reductase (NADH) (n-C18:0) (EC 1.3.1.9), encoded by AX13_RS16275 or AX13_RS06690.

Genes: AX13_RS13390, AX13_RS01290, AX13_RS02945, AX13_RS04730, AX13_RS15310, AX13_RS02935, AX13_RS08345, AX13_RS06220, AX13_RS02955, AX13_RS08780, AX13_RS16275, AX13_RS06690, AX13_RS16365, AX13_RS07250, AX13_RS05205, AX13_RS00575, AX13_RS08520, AX13_RS11680, AX13_RS08665, AX13_RS08540, AX13_RS15850, AX13_RS08645, AX13_RS08810, AX13_RS05945, AX13_RS06785, AX13_RS02160, AX13_RS11930, AX13_RS15390